Astrocyte with PAP GSMM (SchroederLabWSU/ecMMU1868-TPS): Tryptophan metabolism
Organism: Mus musculus
101 reactions and 46 genes.

reaction | equation | compartment | EC | gene rule | PMID
Acetyl CoA C acetyltransferase  mitochondrial | 2 Acetyl Coenzyme A [mitochondrion] + 0.000219595 prot_A0A0G2JER1 [cytoplasm] + 0.00405221 prot_Q8BMS1 [cytoplasm] -> Acetoacetyl Coenzyme A [mitochondrion] + CoA [mitochondrion] | several | 2.3.1.9 | Hadha and Hadhb | -
3-Hydroxybutanoyl-CoA:NAD+ oxidoreductase, mitochondria | Acetoacetyl Coenzyme A [mitochondrion] + H+ [mitochondrion] + NADH [mitochondrion] + 1.87659 prot_A2AFQ2 [cytoplasm] -> (S)-3-Hydroxybutanoyl Coenzyme A [mitochondrion] + NAD+ [mitochondrion] | several | 1.1.1.35 | Hsd17b10 | -
3-Hydroxybutanoyl-CoA hydro-lyase, mitochondria | (S)-3-Hydroxybutanoyl Coenzyme A [mitochondrion] + 1.36185 prot_A0A0R4J023 [cytoplasm] -> Crotonoyl Coenzyme A [mitochondrion] + H2O [mitochondrion] | several | 4.2.1.150, 4.2.1.17, 4.2.1.55 | Auh | -
3-Hydroxybutanoyl-CoA hydro-lyase, mitochondria (reversible) | Crotonoyl Coenzyme A [mitochondrion] + H2O [mitochondrion] + 1.36185 prot_A0A0R4J023 [cytoplasm] -> (S)-3-Hydroxybutanoyl Coenzyme A [mitochondrion] | several | 4.2.1.150, 4.2.1.17, 4.2.1.55 | Auh | -
3-Hydroxybutanoyl-CoA hydro-lyase, mitochondria | (S)-3-Hydroxybutanoyl Coenzyme A [mitochondrion] + 0.000219595 prot_A0A0G2JER1 [cytoplasm] + 0.00405221 prot_Q8BMS1 [cytoplasm] -> Crotonoyl Coenzyme A [mitochondrion] + H2O [mitochondrion] | several | 4.2.1.150, 4.2.1.17, 4.2.1.55 | Hadha and Hadhb | -
3-Hydroxybutanoyl-CoA hydro-lyase, mitochondria (reversible) | Crotonoyl Coenzyme A [mitochondrion] + H2O [mitochondrion] + 0.000219595 prot_A0A0G2JER1 [cytoplasm] + 0.00405221 prot_Q8BMS1 [cytoplasm] -> (S)-3-Hydroxybutanoyl Coenzyme A [mitochondrion] | several | 4.2.1.150, 4.2.1.17, 4.2.1.55 | Hadha and Hadhb | -
3-Hydroxybutanoyl-CoA hydro-lyase, mitochondria | (S)-3-Hydroxybutanoyl Coenzyme A [mitochondrion] + 0.00154275 prot_Q8BH95 [cytoplasm] -> Crotonoyl Coenzyme A [mitochondrion] + H2O [mitochondrion] | several | 4.2.1.150, 4.2.1.17, 4.2.1.55 | Echs1 | -
3-Hydroxybutanoyl-CoA hydro-lyase, mitochondria (reversible) | Crotonoyl Coenzyme A [mitochondrion] + H2O [mitochondrion] + 0.00154275 prot_Q8BH95 [cytoplasm] -> (S)-3-Hydroxybutanoyl Coenzyme A [mitochondrion] | several | 4.2.1.150, 4.2.1.17, 4.2.1.55 | Echs1 | -
3-Hydroxybutanoyl-CoA:NAD+ oxidoreductase, mitochondria (reversible) | (S)-3-Hydroxybutanoyl Coenzyme A [mitochondrion] + NAD+ [mitochondrion] + 1.87659 prot_A2AFQ2 [cytoplasm] -> Acetoacetyl Coenzyme A [mitochondrion] + H+ [mitochondrion] + NADH [mitochondrion] | several | 1.1.1.35 | Hsd17b10 | -
3-Hydroxybutanoyl-CoA:NAD+ oxidoreductase, mitochondria | Acetoacetyl Coenzyme A [mitochondrion] + H+ [mitochondrion] + NADH [mitochondrion] + 0.00526876 prot_Q61425 [cytoplasm] -> (S)-3-Hydroxybutanoyl Coenzyme A [mitochondrion] + NAD+ [mitochondrion] | several | 1.1.1.35 | Hadh | -
3-Hydroxybutanoyl-CoA:NAD+ oxidoreductase, mitochondria (reversible) | (S)-3-Hydroxybutanoyl Coenzyme A [mitochondrion] + NAD+ [mitochondrion] + 0.00526876 prot_Q61425 [cytoplasm] -> Acetoacetyl Coenzyme A [mitochondrion] + H+ [mitochondrion] + NADH [mitochondrion] | several | 1.1.1.35 | Hadh | -
3-Hydroxybutanoyl-CoA:NAD+ oxidoreductase, mitochondria | Acetoacetyl Coenzyme A [mitochondrion] + H+ [mitochondrion] + NADH [mitochondrion] + 0.000219595 prot_A0A0G2JER1 [cytoplasm] + 0.00405221 prot_Q8BMS1 [cytoplasm] -> (S)-3-Hydroxybutanoyl Coenzyme A [mitochondrion] + NAD+ [mitochondrion] | several | 1.1.1.35 | Hadha and Hadhb | -
3-Hydroxybutanoyl-CoA:NAD+ oxidoreductase, mitochondria (reversible) | (S)-3-Hydroxybutanoyl Coenzyme A [mitochondrion] + NAD+ [mitochondrion] + 0.000219595 prot_A0A0G2JER1 [cytoplasm] + 0.00405221 prot_Q8BMS1 [cytoplasm] -> Acetoacetyl Coenzyme A [mitochondrion] + H+ [mitochondrion] + NADH [mitochondrion] | several | 1.1.1.35 | Hadha and Hadhb | -
Acetyl CoA C acetyltransferase  mitochondrial | 2 Acetyl Coenzyme A [mitochondrion] + 0.0138278 prot_Q3TQP7 [cytoplasm] -> Acetoacetyl Coenzyme A [mitochondrion] + CoA [mitochondrion] | several | 2.3.1.9 | Acat1 | -
Aldehyde dehydrogenase  indole 3 acetaldehyde  NAD   mitochondrial | H2O [mitochondrion] + Indol-3-Ylacetaldehyde [mitochondrion] + NAD+ [mitochondrion] + 0.236844 prot_Q9CZS1 [cytoplasm] -> 2 H+ [mitochondrion] + Indole-3-Acetate [mitochondrion] + NADH [mitochondrion] | several | 1.2.1.3 | Aldh1b1 | -
Aldehyde dehydrogenase  indole 3 acetaldehyde  NAD   mitochondrial | H2O [mitochondrion] + Indol-3-Ylacetaldehyde [mitochondrion] + NAD+ [mitochondrion] + 0.169926 prot_Q6P9Q7 [cytoplasm] -> 2 H+ [mitochondrion] + Indole-3-Acetate [mitochondrion] + NADH [mitochondrion] | several | 1.2.1.3 | Aldh4a1 | -
Aldehyde dehydrogenase  indole 3 acetaldehyde  NAD   mitochondrial | H2O [mitochondrion] + Indol-3-Ylacetaldehyde [mitochondrion] + NAD+ [mitochondrion] + 0.170678 prot_A0A0G2JF60 [cytoplasm] -> 2 H+ [mitochondrion] + Indole-3-Acetate [mitochondrion] + NADH [mitochondrion] | several | 1.2.1.3 | Aldh2 | -
Glutaryl-CoA dehydrogenase (mitochondria) | FAD [mitochondrion] + Glutaryl Coenzyme A [mitochondrion] + H+ [mitochondrion] + 0.962898 prot_A0A0A0MQ68 [cytoplasm] -> Crotonoyl Coenzyme A [mitochondrion] + CO2 [mitochondrion] + FADH2 [mitochondrion] | several | 1.3.8.6, 1.3.99.7 | Gcdh | -
L-Tryptophan decarboxy-lyase | H+ + 0.486477 prot_O35958 + L-Tryptophan -> CO2 + Tryptamine | cytoplasm | 4.1.1.28 | Ddc | -
Tryptamine:oxygen oxidoreductase(deaminating)(flavin-containing) | H2O + Oxygen + 0.296567 prot_E9Q3X6 + Tryptamine -> Hydrogen Peroxide + Indol-3-Ylacetaldehyde + Ammonium | cytoplasm | 1.4.3.21, 1.4.3.22, 1.4.3.4, 1.4.3.5, 1.4.3.6, 1.5.3.17 | Maob | -
Aldehyde dehydrogenase (indole-3-acetaldehyde, NAD) | H2O + Indol-3-Ylacetaldehyde + NAD+ + 3.15208 prot_P24549 -> 2 H+ + Indole-3-Acetate + NADH | cytoplasm | 1.2.1.3 | Aldh1a1 | -
Aldehyde dehydrogenase (indole-3-acetaldehyde, NAD) | H2O + Indol-3-Ylacetaldehyde + NAD+ + 3.27697 prot_Q62148 -> 2 H+ + Indole-3-Acetate + NADH | cytoplasm | 1.2.1.3 | Aldh1a2 | -
Aldehyde dehydrogenase (indole-3-acetaldehyde, NAD) | H2O + Indol-3-Ylacetaldehyde + NAD+ + 0.0135648 prot_E9Q1G1 -> 2 H+ + Indole-3-Acetate + NADH | cytoplasm | 1.2.1.3 | Aldh7a1 | -
Aldehyde dehydrogenase (indole-3-acetaldehyde, NAD) | H2O + Indol-3-Ylacetaldehyde + NAD+ + 0.2203 prot_A7VL18 -> 2 H+ + Indole-3-Acetate + NADH | cytoplasm | 1.2.1.3 | Aldh9a1 | -
Aldehyde dehydrogenase (indole-3-acetaldehyde, NAD) | H2O + Indol-3-Ylacetaldehyde + NAD+ + 5.12172 prot_B1ATI0 -> 2 H+ + Indole-3-Acetate + NADH | cytoplasm | 1.2.1.3 | Aldh3a2 | -
Tryptamine:oxygen oxidoreductase(deaminating)(flavin-containing) | H2O + Oxygen + 6.26223 prot_A0A0N4SUP5 + Tryptamine -> Hydrogen Peroxide + Indol-3-Ylacetaldehyde + Ammonium | cytoplasm | 1.4.3.21, 1.4.3.22, 1.4.3.4, 1.4.3.5, 1.4.3.6, 1.5.3.17 | Aoc1 | -
Tryptamine:oxygen oxidoreductase(deaminating)(flavin-containing) | H2O + Oxygen + 14.4831 prot_Q3TPD9 + Tryptamine -> Hydrogen Peroxide + Indol-3-Ylacetaldehyde + Ammonium | cytoplasm | 1.4.3.21, 1.4.3.22, 1.4.3.4, 1.4.3.5, 1.4.3.6, 1.5.3.17 | Maoa | -
Tryptamine:oxygen oxidoreductase(deaminating)(flavin-containing) | H2O + Oxygen + 2.7442 prot_A2A4I9 + Tryptamine -> Hydrogen Peroxide + Indol-3-Ylacetaldehyde + Ammonium | cytoplasm | 1.4.3.21, 1.4.3.22, 1.4.3.4, 1.4.3.5, 1.4.3.6, 1.5.3.17 | Aoc2 | -
L-Tryptophan,tetrahydrobiopterin:oxygen oxidoreductase (5-hydroxylating) | Oxygen + 2.83538 prot_P17532 + 5,6,7,8-Tetrahydrobiopterin + L-Tryptophan -> 5-Hydroxy-L-Tryptophan + 4A-Hydroxytetrahydrobiopterin | cytoplasm | - | Tph1 | -
5-Hydroxy-L-tryptophan decarboxy-lyase | 5-Hydroxy-L-Tryptophan + H+ + 6.60738 prot_O35958 -> CO2 + Serotonin | cytoplasm | 4.1.1.28 | Ddc | -
5-Hydroxytryptamine:oxygen oxidoreductase(deaminating)(flavin-containing) | H2O + Oxygen + 19.7649 prot_Q3TPD9 + Serotonin -> (5-Hydroxyindol-3-Yl)Acetaldehyde + Hydrogen Peroxide + Ammonium | cytoplasm | 1.4.3.21, 1.4.3.22, 1.4.3.4 | Maoa | -
5-Hydroxyindoleacetaldehyde:oxygen oxidoreductase | (5-Hydroxyindol-3-Yl)Acetaldehyde + H2O + Oxygen + 1.91106 prot_O54754 -> 5-Hydroxyindoleacetate + Hydrogen Peroxide + H+ | cytoplasm | 1.2.3.1 | Aox1 | -
5-Hydroxyindoleacetaldehyde:NAD+ oxidoreductase (reversible) | 5-Hydroxyindoleacetate + 2 H+ + NADH + 5.36521 prot_B1ATI0 -> (5-Hydroxyindol-3-Yl)Acetaldehyde + H2O + NAD+ | cytoplasm | 1.2.1.3 | Aldh3a2 | -
5-Hydroxyindoleacetaldehyde:NAD+ oxidoreductase | (5-Hydroxyindol-3-Yl)Acetaldehyde + H2O + NAD+ + 5.12172 prot_B1ATI0 -> 5-Hydroxyindoleacetate + 2 H+ + NADH | cytoplasm | 1.2.1.3 | Aldh3a2 | -
5-Hydroxyindoleacetaldehyde:NAD+ oxidoreductase (reversible) | 5-Hydroxyindoleacetate + 2 H+ + NADH + 0.123625 prot_A0A0G2JF60 -> (5-Hydroxyindol-3-Yl)Acetaldehyde + H2O + NAD+ | cytoplasm | 1.2.1.3 | Aldh2 | -
5-Hydroxyindoleacetaldehyde:NAD+ oxidoreductase | (5-Hydroxyindol-3-Yl)Acetaldehyde + H2O + NAD+ + 0.168371 prot_A0A0G2JF60 -> 5-Hydroxyindoleacetate + 2 H+ + NADH | cytoplasm | 1.2.1.3 | Aldh2 | -
5-Hydroxyindoleacetaldehyde:NAD+ oxidoreductase (reversible) | 5-Hydroxyindoleacetate + 2 H+ + NADH + 0.236844 prot_Q9CZS1 -> (5-Hydroxyindol-3-Yl)Acetaldehyde + H2O + NAD+ | cytoplasm | 1.2.1.3 | Aldh1b1 | -
5-Hydroxyindoleacetaldehyde:NAD+ oxidoreductase | (5-Hydroxyindol-3-Yl)Acetaldehyde + H2O + NAD+ + 0.236844 prot_Q9CZS1 -> 5-Hydroxyindoleacetate + 2 H+ + NADH | cytoplasm | 1.2.1.3 | Aldh1b1 | -
5-Hydroxyindoleacetaldehyde:NAD+ oxidoreductase (reversible) | 5-Hydroxyindoleacetate + 2 H+ + NADH + 0.2203 prot_A7VL18 -> (5-Hydroxyindol-3-Yl)Acetaldehyde + H2O + NAD+ | cytoplasm | 1.2.1.3 | Aldh9a1 | -
5-Hydroxyindoleacetaldehyde:NAD+ oxidoreductase | (5-Hydroxyindol-3-Yl)Acetaldehyde + H2O + NAD+ + 0.2203 prot_A7VL18 -> 5-Hydroxyindoleacetate + 2 H+ + NADH | cytoplasm | 1.2.1.3 | Aldh9a1 | -
5-Hydroxyindoleacetaldehyde:NAD+ oxidoreductase (reversible) | 5-Hydroxyindoleacetate + 2 H+ + NADH + 0.0135648 prot_E9Q1G1 -> (5-Hydroxyindol-3-Yl)Acetaldehyde + H2O + NAD+ | cytoplasm | 1.2.1.3 | Aldh7a1 | -
5-Hydroxyindoleacetaldehyde:NAD+ oxidoreductase | (5-Hydroxyindol-3-Yl)Acetaldehyde + H2O + NAD+ + 0.0135648 prot_E9Q1G1 -> 5-Hydroxyindoleacetate + 2 H+ + NADH | cytoplasm | 1.2.1.3 | Aldh7a1 | -
Alcohol Dehydrogenase (reversible) | (5-Hydroxyindol-3-Yl)Acetaldehyde + H+ + NADPH + 0.915963 prot_standard -> 5-Hydroxytryptophol + NADP+ | cytoplasm | - | - | -
Alcohol Dehydrogenase | 5-Hydroxytryptophol + NADP+ + 0.915963 prot_standard -> (5-Hydroxyindol-3-Yl)Acetaldehyde + H+ + NADPH | cytoplasm | - | - | -
Catechol O-Methyltransferase | 5-Hydroxytryptophol + S-Adenosyl-L-Methionine + 0.915963 prot_standard -> 5-Methoxytryptophol + S-Adenosyl-L-Homocysteine + H+ | cytoplasm | - | - | -
5-Hydroxytryptamine:oxygen oxidoreductase(deaminating)(flavin-containing) | H2O + Oxygen + 0.349241 prot_E9Q3X6 + Serotonin -> (5-Hydroxyindol-3-Yl)Acetaldehyde + Hydrogen Peroxide + Ammonium | cytoplasm | 1.4.3.21, 1.4.3.22, 1.4.3.4 | Maob | -
Acetyl-CoA:aralkylamine N-acetyltransferase | Acetyl Coenzyme A + 80.7284 prot_F2Z3V1 + Serotonin -> N-Acetylserotonin + CoA + H+ | cytoplasm | 2.3.1.87 | Aanat | -
S-Adenosyl-L-homocysteine:N-acetylserotonin O-methyltransferase | N-Acetylserotonin + S-Adenosyl-L-Methionine + 2.42538 prot_A0A0R4J285 -> S-Adenosyl-L-Homocysteine + H+ + Melatonin | cytoplasm | 2.1.1.4 | Asmt | -
Melatonin:oxygen 2,3-dioxygenase (indole-decyclizing) | Melatonin + Oxygen + 4925.42 prot_D3YXV1 -> Formyl-N-Acetyl-5-Methoxykynurenamine | cytoplasm | 1.13.11.52 | Ido1 | -
Melatonin:NADP oxidoreductase | H+ + Melatonin + NADPH + Oxygen + 0.126443 prot_Q64458 -> 6-Hydroxymelatonin + H2O + NADP+ | cytoplasm | - | Cyp2c29 | -
RE2426 (reversible) | 6-Hydroxymelatonin + H2O + NADP+ + 0.134418 prot_Q05A20 -> H+ + Melatonin + NADPH + Oxygen | cytoplasm | 1.14.14.1 | Cyp1a1 | -
Melatonin:NADP oxidoreductase | H+ + Melatonin + NADPH + Oxygen + 0.134418 prot_Q05A20 -> 6-Hydroxymelatonin + H2O + NADP+ | cytoplasm | - | Cyp1a1 | -
Melatonin:NADP oxidoreductase | H+ + Melatonin + NADPH + Oxygen + 46.7656 prot_Q8BRY0 -> 6-Hydroxymelatonin + H2O + NADP+ | cytoplasm | - | Cyp1b1 | -
Melatonin:NADP oxidoreductase | H+ + Melatonin + NADPH + Oxygen + 0.132044 prot_B6VGH4 -> 6-Hydroxymelatonin + H2O + NADP+ | cytoplasm | - | Cyp1a2 | -
RE2426 | H+ + Melatonin + NADPH + Oxygen + 0.134418 prot_Q05A20 -> 6-Hydroxymelatonin + H2O + NADP+ | cytoplasm | 1.14.14.1 | Cyp1a1 | -
RE2439 | 4 H+ + 3 Melatonin + 4 Superoxide + 0.915963 prot_standard -> 3 Formyl-N-Acetyl-5-Methoxykynurenamine + 2 H2O | cytoplasm | - | - | -
L-Tryptophan,tetrahydrobiopterin:oxygen oxidoreductase (5-hydroxylating) | Oxygen + 3.08477 prot_Q8CGV2 + 5,6,7,8-Tetrahydrobiopterin + L-Tryptophan -> 5-Hydroxy-L-Tryptophan + 4A-Hydroxytetrahydrobiopterin | cytoplasm | - | Tph2 | -
L Tryptophanoxygen 2 3 oxidoreductase  decyclizing | Oxygen + 0.75797 prot_C5NSA7 + L-Tryptophan -> N-Formyl-L-Kynurenine | cytoplasm | 1.13.11.11, 1.13.11.52 | Tdo2 | -
N Formyl L kynurenine amidohydrolase | N-Formyl-L-Kynurenine + H2O + 4.41063 prot_B1AQL0 -> L-Kynurenine + Formate + H+ | cytoplasm | 3.5.1.9 | Afmid | -
Kynureninase | L-Kynurenine + H2O + 54.6677 prot_Q8R0F7 -> L-Alanine + Anthranilate + H+ | cytoplasm | 3.7.1.3 | Kynu | -
N-Formylanthranilate amidohydrolase Tryptophan metabolism EC:3.5.1.9 (reversible) | Anthranilate + Formate + H+ + 4.72119 prot_B1AQL0 -> H2O + N-Formylanthranilate | cytoplasm | - | Afmid | -
N-Formylanthranilate amidohydrolase Tryptophan metabolism EC:3.5.1.9 | H2O + N-Formylanthranilate + 10.0512 prot_B1AQL0 -> Anthranilate + Formate + H+ | cytoplasm | - | Afmid | -
Kynurenine 3 monooxygenase | L-Kynurenine + H+ + NADPH + Oxygen + 0.101505 prot_Q3V0K6 -> H2O + 3-Hydroxy-L-Kynurenine + NADP+ | cytoplasm | 1.14.13.9 | Kmo | -
3-Hydroxy-L-kynurenine:2-oxoglutarate aminotransferase | 2-Oxoglutarate + 3-Hydroxy-L-Kynurenine + 25.3585 prot_Q3UNS8 -> 4-(2-Amino-3-Hydroxyphenyl)-2,4-Dioxobutanoate + L-Glutamate | cytoplasm | 2.6.1.7 | Aadat | -
Spontaneous reaction | 4-(2-Amino-3-Hydroxyphenyl)-2,4-Dioxobutanoate + 0.915963 prot_standard -> Xanthurenic Acid + H2O | cytoplasm | - | - | -
Kynurenine-Oxoglutarate Transaminase (reversible) | Xanthurenic Acid + L-Glutamate + H2O + 3.03322 prot_A2AQY9 -> 2-Oxoglutarate + 3-Hydroxy-L-Kynurenine | cytoplasm | - | Kyat1 | -
2-oxoadipate shuttle (cytosol/mitochondria) (reversible) | 2-Oxoadipate [mitochondrion] + 2-Oxoglutarate [cytoplasm] + 17.2077 prot_B6CI26 [cytoplasm] -> 2-Oxoadipate [cytoplasm] + 2-Oxoglutarate [mitochondrion] | several | - | Slc25a21 | -
2-oxoadipate shuttle (cytosol/mitochondria) | 2-Oxoadipate [cytoplasm] + 2-Oxoglutarate [mitochondrion] + 17.2077 prot_B6CI26 [cytoplasm] -> 2-Oxoadipate [mitochondrion] + 2-Oxoglutarate [cytoplasm] | several | - | Slc25a21 | -
3-Hydroxy-L-kynurenine:2-oxoglutarate aminotransferase | 2-Oxoglutarate + 3-Hydroxy-L-Kynurenine + 4.5271 prot_A2AQY9 -> 4-(2-Amino-3-Hydroxyphenyl)-2,4-Dioxobutanoate + L-Glutamate | cytoplasm | 2.6.1.7 | Kyat1 | -
Kynurenine-Oxoglutarate Transaminase (reversible) | L-Glutamate + H2O + Kynurenic Acid + 3.03322 prot_A2AQY9 -> L-Kynurenine + 2-Oxoglutarate | cytoplasm | - | Kyat1 | -
L-Kynurenine:2-oxoglutarate aminotransferase | L-Kynurenine + 2-Oxoglutarate + 5.84348 prot_Q3UNS8 -> 4-(2-Aminophenyl)-2,4-Dioxobutanoate + L-Glutamate | cytoplasm | 2.6.1.7 | Aadat | -
4-(2-Aminophenyl)-2,4-dioxobutanoate dehydratase | 4-(2-Aminophenyl)-2,4-Dioxobutanoate + 0.915963 prot_standard -> H2O + Kynurenic Acid | cytoplasm | - | - | -
L-Kynurenine:2-oxoglutarate aminotransferase | L-Kynurenine + 2-Oxoglutarate + 2.9019 prot_A2AQY9 -> 4-(2-Aminophenyl)-2,4-Dioxobutanoate + L-Glutamate | cytoplasm | 2.6.1.7 | Kyat1 | -
Kynurenine-Oxoglutarate Transaminase | L-Kynurenine + 2-Oxoglutarate + 2.9019 prot_A2AQY9 -> L-Glutamate + H2O + Kynurenic Acid | cytoplasm | - | Kyat1 | -
Kynurenine-Oxoglutarate Transaminase | 2-Oxoglutarate + 3-Hydroxy-L-Kynurenine + 4.5271 prot_A2AQY9 -> Xanthurenic Acid + L-Glutamate + H2O | cytoplasm | - | Kyat1 | -
Spontaneous reaction (reversible) | Xanthurenic Acid + H2O + 0.915963 prot_standard -> 4-(2-Amino-3-Hydroxyphenyl)-2,4-Dioxobutanoate | cytoplasm | - | - | -
3 Hydroxy L kynurenine hydrolase | H2O + 3-Hydroxy-L-Kynurenine + 47.5449 prot_Q8R0F7 -> 3-Hydroxyanthranilate + L-Alanine | cytoplasm | 3.7.1.3 | Kynu | -
3 hydroxyanthranilate 3 4 dioxygenase | 3-Hydroxyanthranilate + Oxygen + 132.934 prot_A0A3Q4EBW1 -> Cis,Cis-2-Amino-3-(3-Oxoprop-1-Enyl)But-2-Enedioate + H+ | cytoplasm | 1.13.11.6 | Haao | -
Picolinic acid decarboxylase | Cis,Cis-2-Amino-3-(3-Oxoprop-1-Enyl)But-2-Enedioate + H+ + 2.95444 prot_Q3TNK0 -> 2-Aminomuconate 6-Semialdehyde + CO2 | cytoplasm | 4.1.1.45 | Acmsd | -
Aminomuconate-semialdehyde dehydrogenase | 2-Aminomuconate 6-Semialdehyde + H2O + NAD+ + 0.915963 prot_standard -> 2-Aminomuconate + 2 H+ + NADH | cytoplasm | 1.2.1.32 | - | -
Aminomuconate-semialdehyde dehydrogenase (reversible) | 2-Aminomuconate + 2 H+ + NADH + 0.915963 prot_standard -> 2-Aminomuconate 6-Semialdehyde + H2O + NAD+ | cytoplasm | 1.2.1.32 | - | -
RE0549 | 2-Aminomuconate 6-Semialdehyde + 0.915963 prot_standard -> Picolinic Acid + H2O + H+ | cytoplasm | - | - | -
RE0549 (reversible) | Picolinic Acid + H2O + H+ + 0.915963 prot_standard -> 2-Aminomuconate 6-Semialdehyde | cytoplasm | - | - | -
2-aminomuconate reductase | 2-Aminomuconate + H2O + H+ + NADPH + 0.915963 prot_standard -> 2-Oxoadipate + NADP+ + Ammonium | cytoplasm | 1.5.1.- | - | -
Quinolinate Synthase  Eukaryotic | Cis,Cis-2-Amino-3-(3-Oxoprop-1-Enyl)But-2-Enedioate + 0.915963 prot_standard -> H2O + H+ + Quinolinic Acid | cytoplasm | - | - | -
L-Formylkynurenine hydrolase | N-Formyl-L-Kynurenine + H2O + 37.3404 prot_Q8R0F7 -> L-Alanine + H+ + N-Formylanthranilate | cytoplasm | 3.7.1.3 | Kynu | -
L Tryptophanoxygen 2 3 oxidoreductase  decyclizing | Oxygen + 1.19122 prot_B1AC39 + L-Tryptophan -> N-Formyl-L-Kynurenine | cytoplasm | 1.13.11.11, 1.13.11.52 | Ido2 | -
L Tryptophanoxygen 2 3 oxidoreductase  decyclizing | Oxygen + 0.820903 prot_D3YXV1 + L-Tryptophan -> N-Formyl-L-Kynurenine | cytoplasm | 1.13.11.11, 1.13.11.52 | Ido1 | -
Glutaryl Coenzyme A: (Acceptor) 2, 3-Oxidoreductase (Decarboxylating) | Glutaryl Coenzyme A [mitochondrion] + H+ [mitochondrion] + 0.962898 prot_A0A0A0MQ68 [cytoplasm] + Ubiquinone-10 [mitochondrion] -> Crotonoyl Coenzyme A [mitochondrion] + CO2 [mitochondrion] + Ubiquinol-10 [mitochondrion] | several | - | Gcdh | -
Acetyl-CoA C-acetyltransferase | 2 Acetyl Coenzyme A + 2.36963 prot_Q8R4V3 -> Acetoacetyl Coenzyme A + CoA | cytoplasm | 2.3.1.9 | Acat3 | -
Acetyl-CoA C-acetyltransferase (reversible) | Acetoacetyl Coenzyme A + CoA + 1.95852 prot_Q8R4V3 -> 2 Acetyl Coenzyme A | cytoplasm | 2.3.1.9 | Acat3 | -
Acetyl-CoA C-acetyltransferase | 2 Acetyl Coenzyme A + 0.0127463 prot_Q8CAY6 -> Acetoacetyl Coenzyme A + CoA | cytoplasm | 2.3.1.9 | Acat2 | -
Acetyl-CoA C-acetyltransferase (reversible) | Acetoacetyl Coenzyme A + CoA + 0.0127463 prot_Q8CAY6 -> 2 Acetyl Coenzyme A | cytoplasm | 2.3.1.9 | Acat2 | -
(S)-3-Hydroxybutanoyl-CoA hydro-lyase | (S)-3-Hydroxybutanoyl Coenzyme A [peroxisome] + 0.00205169 prot_O35459 [cytoplasm] -> Crotonoyl Coenzyme A [peroxisome] + H2O [peroxisome] | several | 4.2.1.150, 4.2.1.17, 4.2.1.55 | Ech1 | -
(S)-3-Hydroxybutanoyl-CoA hydro-lyase (reversible) | Crotonoyl Coenzyme A [peroxisome] + H2O [peroxisome] + 0.00205169 prot_O35459 [cytoplasm] -> (S)-3-Hydroxybutanoyl Coenzyme A [peroxisome] | several | 4.2.1.150, 4.2.1.17, 4.2.1.55 | Ech1 | -
(S)-3-Hydroxybutanoyl-CoA hydro-lyase | (S)-3-Hydroxybutanoyl Coenzyme A [peroxisome] + 0.00182067 prot_Q9R0Z4 [cytoplasm] -> Crotonoyl Coenzyme A [peroxisome] + H2O [peroxisome] | several | 4.2.1.150, 4.2.1.17, 4.2.1.55 | Ehhadh | -
(S)-3-Hydroxybutanoyl-CoA hydro-lyase (reversible) | Crotonoyl Coenzyme A [peroxisome] + H2O [peroxisome] + 0.00182067 prot_Q9R0Z4 [cytoplasm] -> (S)-3-Hydroxybutanoyl Coenzyme A [peroxisome] | several | 4.2.1.150, 4.2.1.17, 4.2.1.55 | Ehhadh | -
(S)-3-Hydroxybutanoyl-CoA:NAD oxidoreductase (reversible) | (S)-3-Hydroxybutanoyl Coenzyme A [peroxisome] + NAD+ [peroxisome] + 0.137958 prot_Q9R0Z4 [cytoplasm] -> Acetoacetyl Coenzyme A [peroxisome] + H+ [peroxisome] + NADH [peroxisome] | several | 1.1.1.35 | Ehhadh | -
(S)-3-Hydroxybutanoyl-CoA:NAD oxidoreductase | Acetoacetyl Coenzyme A [peroxisome] + H+ [peroxisome] + NADH [peroxisome] + 0.0519294 prot_Q9R0Z4 [cytoplasm] -> (S)-3-Hydroxybutanoyl Coenzyme A [peroxisome] + NAD+ [peroxisome] | several | 1.1.1.35 | Ehhadh | -
(S)-3-Hydroxybutanoyl-CoA:NAD oxidoreductase (reversible) | (S)-3-Hydroxybutanoyl Coenzyme A [peroxisome] + NAD+ [peroxisome] + 0.112645 prot_P51660 [cytoplasm] -> Acetoacetyl Coenzyme A [peroxisome] + H+ [peroxisome] + NADH [peroxisome] | several | 1.1.1.35 | Hsd17b4 | -
(S)-3-Hydroxybutanoyl-CoA:NAD oxidoreductase | Acetoacetyl Coenzyme A [peroxisome] + H+ [peroxisome] + NADH [peroxisome] + 0.112645 prot_P51660 [cytoplasm] -> (S)-3-Hydroxybutanoyl Coenzyme A [peroxisome] + NAD+ [peroxisome] | several | 1.1.1.35 | Hsd17b4 | -

Genes: Slc25a21, Haao, Aadat, Kyat1, Ddc, Aox1, Aldh3a2, Aldh2, Aldh1b1, Aldh9a1, Aldh7a1, Maoa, Maob, Hadha, Hadhb, Acat1, Acat3, Acat2, Asmt, Aldh1a1, Aldh1a2, Aldh4a1, Auh, Echs1, Ech1, Ehhadh, Afmid, Gcdh, Hsd17b10, Hadh, Hsd17b4, Kynu, Kmo, Ido1, Cyp2c29, Cyp1a1, Cyp1b1, Cyp1a2, Acmsd, Aanat, Tph1, Tph2, Tdo2, Ido2, Aoc1, Aoc2